One subsystem of P3_F8 (Mvgnu/glyclact), a genome-scale metabolic model of an organism or community that the file does not name: 4 reactions.
The model file names no subsystems; reactions are grouped by the subsystem or pathway that their identifiers have in BiGG, VMH, KEGG or MetaCyc, so a group may be only a fragment of its pathway.

reaction | equation | compartment | EC | gene rule | PMID
DH36M | (3S)-3,6-Diaminohexanoate -> (3S,5S)-3,5-diaminohexanoate + H+ | cytosol | - | - | -
DH35O | (3S,5S)-3,5-diaminohexanoate + H2O + NAD+ -> (S)-5-amino-3-oxohexanoate + NADH + Ammonium | cytosol | - | - | -
A53C | (S)-5-amino-3-oxohexanoate + Acetyl-CoA + 3 H+ -> L-3-aminobutyryl-CoA + Acetoacetate | cytosol | - | - | -
AB3CL | L-3-aminobutyryl-CoA + H+ -> Crotonyl-CoA + Ammonium | cytosol | - | - | -

Subsystem: Lysine degradation